Transport, Inner Membrane in an organism or community that the file does not name (part 1 of 2)
Subsystem of SRR9222136.asm1 (Gibbons-Lab/2021_microbiome_course_data), a genome-scale metabolic model of an organism or community that the file does not name. It holds 204 reactions and 82 genes.
The model file names no subsystems; reactions are grouped by the subsystem or pathway that their identifiers have in BiGG, VMH, KEGG or MetaCyc, so a group may be only a fragment of its pathway.

1. 1,2 diacylglycerol transport via flipping (periplasm to cytoplasm, n-C12:0)
   1,2-Diacyl-sn-glycerol (didodecanoyl, n-C12:0) [periplasm] => 1,2-Diacyl-sn-glycerol (didodecanoyl, n-C12:0) [cytosol]

2. 1,2 diacylglycerol transport via flipping (periplasm to cytoplasm, n-C14:0)
   1,2-Diacyl-sn-glycerol (ditetradecanoyl, n-C14:0) [periplasm] => 1,2-Diacyl-sn-glycerol (ditetradecanoyl, n-C14:0) [cytosol]

3. 1,2 diacylglycerol transport via flipping (periplasm to cytoplasm, n-C14:1)
   1,2-Diacyl-sn-glycerol (ditetradec-7-enoyl, n-C14:1) [periplasm] => 1,2-Diacyl-sn-glycerol (ditetradec-7-enoyl, n-C14:1) [cytosol]

4. 1,2 diacylglycerol transport via flipping (periplasm to cytoplasm, n-C16:0)
   1,2-Diacyl-sn-glycerol (dihexadecanoyl, n-C16:0) [periplasm] => 1,2-Diacyl-sn-glycerol (dihexadecanoyl, n-C16:0) [cytosol]

5. 1,2 diacylglycerol transport via flipping (periplasm to cytoplasm, n-C16:1)
   1,2-Diacyl-sn-glycerol (dihexadec-9-enoyl, n-C16:1) [periplasm] => 1,2-Diacyl-sn-glycerol (dihexadec-9-enoyl, n-C16:1) [cytosol]

6. 1,2 diacylglycerol transport via flipping (periplasm to cytoplasm, n-C18:0)
   1,2-Diacyl-sn-glycerol (dioctadecanoyl, n-C18:0) [periplasm] => 1,2-Diacyl-sn-glycerol (dioctadecanoyl, n-C18:0) [cytosol]

7. 1,2 diacylglycerol transport via flipping (periplasm to cytoplasm, n-C18:1)
   1,2-Diacyl-sn-glycerol (dioctadec-11-enoyl, n-C18:1) [periplasm] => 1,2-Diacyl-sn-glycerol (dioctadec-11-enoyl, n-C18:1) [cytosol]

8. 1,4-alpha-D-glucan transport via ABC system (periplasm)
   1,4-alpha-D-glucan [periplasm] + ATP [cytosol] + H2O [cytosol] => 1,4-alpha-D-glucan [cytosol] + ADP [cytosol] + H+ [cytosol] + Phosphate [cytosol]

9. 2 5 diketo D gluconate transport via proton symport  reversible  periplasm
   2,5-diketo-D-gluconate [periplasm] + H+ [periplasm] => 2,5-diketo-D-gluconate [cytosol] + H+ [cytosol]

10. 2-Acyl-sn-glycero-3-phosphatidate (n-C14:1) transporter via facilitated diffusion (periplasm)
   2-tetradec-7-enoyl-sn-glycerol 3-phosphate [periplasm] => 2-tetradec-7-enoyl-sn-glycerol 3-phosphate [cytosol]

11. 2-Acyl-sn-glycero-3-phosphoethanolamine (n-C12:0) transporter via facilitated diffusion (periplasm)
   2-Acyl-sn-glycero-3-phosphoethanolamine (n-C12:0) [periplasm] => 2-Acyl-sn-glycero-3-phosphoethanolamine (n-C12:0) [cytosol]

12. 2-Acyl-sn-glycero-3-phosphoethanolamine (n-C14:0) transporter via facilitated diffusion (periplasm)
   2-Acyl-sn-glycero-3-phosphoethanolamine (n-C14:0) [periplasm] => 2-Acyl-sn-glycero-3-phosphoethanolamine (n-C14:0) [cytosol]

13. 2-Acyl-sn-glycero-3-phosphoethanolamine (n-C14:1) transporter via facilitated diffusion (periplasm)
   2-Acyl-sn-glycero-3-phosphoethanolamine (n-C14:1) [periplasm] => 2-Acyl-sn-glycero-3-phosphoethanolamine (n-C14:1) [cytosol]

14. 2-Acyl-sn-glycero-3-phosphoethanolamine (n-C16:1) transporter via facilitated diffusion (periplasm)
   2-Acyl-sn-glycero-3-phosphoethanolamine (n-C16:1) [periplasm] => 2-Acyl-sn-glycero-3-phosphoethanolamine (n-C16:1) [cytosol]

15. 2-Acyl-sn-glycero-3-phosphoethanolamine (n-C18:1) transporter via facilitated diffusion (periplasm)
   2-Acyl-sn-glycero-3-phosphoethanolamine (n-C18:1) [periplasm] => 2-Acyl-sn-glycero-3-phosphoethanolamine (n-C18:1) [cytosol]

16. 2-Acyl-sn-glycero-3-phosphoglycerol (n-C12:0) transporter via facilitated diffusion (periplasm)
   2-Acyl-sn-glycero-3-phosphoglycerol (n-C12:0) [periplasm] => 2-Acyl-sn-glycero-3-phosphoglycerol (n-C12:0) [cytosol]

17. 2-Acyl-sn-glycero-3-phosphoglycerol (n-C14:0) transporter via facilitated diffusion (periplasm)
   2-Acyl-sn-glycero-3-phosphoglycerol (n-C14:0) [periplasm] => 2-Acyl-sn-glycero-3-phosphoglycerol (n-C14:0) [cytosol]

18. 2-Acyl-sn-glycero-3-phosphoglycerol (n-C14:1) transporter via facilitated diffusion (periplasm)
   2-Acyl-sn-glycero-3-phosphoglycerol (n-C14:1) [periplasm] => 2-Acyl-sn-glycero-3-phosphoglycerol (n-C14:1) [cytosol]

19. 2-Acyl-sn-glycero-3-phosphoglycerol (n-C16:0) transporter via facilitated diffusion (periplasm)
   2-Acyl-sn-glycero-3-phosphoglycerol (n-C16:0) [periplasm] => 2-Acyl-sn-glycero-3-phosphoglycerol (n-C16:0) [cytosol]

20. 2-Acyl-sn-glycero-3-phosphoglycerol (n-C16:1) transporter via facilitated diffusion (periplasm)
   2-Acyl-sn-glycero-3-phosphoglycerol (n-C16:1) [periplasm] => 2-Acyl-sn-glycero-3-phosphoglycerol (n-C16:1) [cytosol]

21. 2-Acyl-sn-glycero-3-phosphoglycerol (n-C18:0) transporter via facilitated diffusion (periplasm)
   2-Acyl-sn-glycero-3-phosphoglycerol (n-C18:0) [periplasm] => 2-Acyl-sn-glycero-3-phosphoglycerol (n-C18:0) [cytosol]

22. 2-Acyl-sn-glycero-3-phosphoglycerol (n-C18:1) transporter via facilitated diffusion (periplasm)
   2-Acyl-sn-glycero-3-phosphoglycerol (n-C18:1) [periplasm] => 2-Acyl-sn-glycero-3-phosphoglycerol (n-C18:1) [cytosol]

23. 4-hydroxybenzoate transport out via antiporter
   4-Hydroxybenzoate [cytosol] + H+ [periplasm] => 4-Hydroxybenzoate [periplasm] + H+ [cytosol]
   Genes: k141_73_387

24. 4 Oxopentanoate transport via Na symport
   4 Oxopentanoate [periplasm] + Sodium [periplasm] => 4 Oxopentanoate [cytosol] + Sodium [cytosol]

25. 5-Dehydro-D-gluconate transport via proton symport, reversible (periplasm)
   5-Dehydro-D-gluconate [periplasm] + H+ [periplasm] => 5-Dehydro-D-gluconate [cytosol] + H+ [cytosol]
   Genes: k141_80_143

26. Adenine transport via proton symport (reversible) (periplasm)
   Adenine [periplasm] + H+ [periplasm] => Adenine [cytosol] + H+ [cytosol]
   Genes: k141_13_81

27. Adenosine transport in via proton symport (periplasm)
   Adenosine [periplasm] + H+ [periplasm] => Adenosine [cytosol] + H+ [cytosol]
   Genes: k141_46_30

28. AEP transport via ABC system periplasm
   2-Aminoethylphosphonate [periplasm] + ATP [cytosol] + H2O [cytosol] => 2-Aminoethylphosphonate [cytosol] + ADP [cytosol] + H+ [cytosol] + Phosphate [cytosol]
   Genes: k141_49_55 or k141_79_12

29. Ampicilin transport  periplasm
   Ampicillin [periplasm] => Ampicillin [cytosol]

30. L-arginine transport via ABC system (periplasm), EC 3.6.3.21
   L-Arginine [periplasm] + ATP [cytosol] + H2O [cytosol] => ADP [cytosol] + L-Arginine [cytosol] + H+ [cytosol] + Phosphate [cytosol]
   Genes: k141_59_46 or k141_73_44 or k141_79_12

31. L-aspartate transport via ABC system (periplasm), EC 3.6.3.21
   L-Aspartate [periplasm] + ATP [cytosol] + H2O [cytosol] => ADP [cytosol] + L-Aspartate [cytosol] + H+ [cytosol] + Phosphate [cytosol]
   Genes: k141_60_30 or k141_73_44

32. L-aspartate uptake via facillitated diffusion
   L-Aspartate [periplasm] <=> L-Aspartate [cytosol]
   Genes: k141_78_86

33. Succinate:aspartate antiporter (periplasm)
   L-Aspartate [periplasm] + Succinate [cytosol] <=> L-Aspartate [cytosol] + Succinate [periplasm]
   Genes: k141_71_133

34. Succinate transport via diffusion in (periplasm)
   Succinate [periplasm] <=> Succinate [cytosol]
   Genes: k141_78_86

35. Succinate:fumarate antiporter (periplasm)
   Fumarate [periplasm] + Succinate [cytosol] <=> Fumarate [cytosol] + Succinate [periplasm]
   Genes: k141_71_133

36. Fumarate transport via diffusion in (periplasm)
   Fumarate [periplasm] <=> Fumarate [cytosol]
   Genes: k141_78_86

37. Succintate transport via proton symport (3 H) (periplasm)
   3 H+ [periplasm] + Succinate [periplasm] => 3 H+ [cytosol] + Succinate [cytosol]
   Genes: k141_71_133

38. Succinate:malate antiporter (periplasm)
   L-Malate [periplasm] + Succinate [cytosol] <=> L-Malate [cytosol] + Succinate [periplasm]
   Genes: k141_71_133

39. Succinate:D-tartrate antiporter (periplasm)
   Succinate [cytosol] + D-tartrate [periplasm] <=> Succinate [periplasm] + D-tartrate [cytosol]
   Genes: k141_71_133

40. D Tartrate facilitated transport periplasm
   D-tartrate [periplasm] <=> D-tartrate [cytosol]
   Genes: k141_70_43

41. L-asparate transport via proton symport (3 H) (periplasm)
   L-Aspartate [periplasm] + 3 H+ [periplasm] => L-Aspartate [cytosol] + 3 H+ [cytosol]
   Genes: k141_71_133

42. Calcium transport via ABC system (periplasm), EC 3.6.3.8
   ATP [cytosol] + Calcium [periplasm] + H2O [cytosol] => ADP [cytosol] + Calcium [cytosol] + H+ [cytosol] + Phosphate [cytosol]
   Genes: k141_77_200

43. Cadmium (Cd+2) transport out via proton antiport (periplasm)
   Cadmium [cytosol] + H+ [periplasm] + Potassium [periplasm] => Cadmium [periplasm] + H+ [cytosol] + Potassium [cytosol]
   Genes: (k141_19_85 and k141_73_495) or (k141_32_91 and k141_32_93) or (k141_19_85 and k141_73_218 and k141_73_495) or (k141_32_91 and k141_32_93 and k141_73_218)

44. L-Cysteinylglycine (Cys-Gly) transport via ABC system (periplasm)
   ATP [cytosol] + Cys Gly [periplasm] + H2O [cytosol] => ADP [cytosol] + Cys Gly [cytosol] + H+ [cytosol] + Phosphate [cytosol]

45. Choline transport via ABC system (periplasm)
   ATP [cytosol] + Choline [periplasm] + H2O [cytosol] => ADP [cytosol] + Choline [cytosol] + H+ [cytosol] + Phosphate [cytosol]
   Genes: k141_21_113 or k141_71_7 or k141_80_147 or (k141_21_113 and k141_21_114) or (k141_21_113 and k141_32_11) or (k141_32_11 and k141_44_138) or (k141_44_138 and k141_44_139)

46. Chloramphenicol transport via diffusion  periplasm to cytosol
   Chloramphenicol [periplasm] => Chloramphenicol [cytosol]

47. CO2 transporter via diffusion (periplasm)
   CO2 [periplasm] <=> CO2 [cytosol]
   Genes: none (spontaneous)

48. Cobalt transport out via proton antiporter (periplasm)
   Co2+ [cytosol] + H+ [periplasm] + Potassium [periplasm] => Co2+ [periplasm] + H+ [cytosol] + Potassium [cytosol]
   Genes: (k141_19_85 and k141_73_495) or (k141_32_91 and k141_32_93) or (k141_19_85 and k141_73_218 and k141_73_495) or (k141_32_91 and k141_32_93 and k141_73_218)

49. L-carnitine transport via ABC system (periplasm)
   ATP [cytosol] + L-Carnitine [periplasm] + H2O [cytosol] => ADP [cytosol] + L-Carnitine [cytosol] + H+ [cytosol] + Phosphate [cytosol]
   Genes: (k141_21_113 and k141_21_114) or (k141_21_113 and k141_44_139) or (k141_32_11 and k141_44_138) or (k141_44_138 and k141_44_139)

50. Crotonobetaine transport via ABC system (periplasm)
   ATP [cytosol] + Crotonobetaine [periplasm] + H2O [cytosol] => ADP [cytosol] + Crotonobetaine [cytosol] + H+ [cytosol] + Phosphate [cytosol]
   Genes: (k141_21_113 and k141_21_114) or (k141_21_113 and k141_44_139)

51. Cronobetaine outward transport (H+ antiport)
   Crotonobetaine [periplasm] + H+ [periplasm] <=> Crotonobetaine [cytosol] + H+ [cytosol]

52. Copper transport via ABC system (periplasm), EC 3.6.3.4
   ATP [cytosol] + Copper [periplasm] + H2O [cytosol] => ADP [cytosol] + Copper [cytosol] + H+ [cytosol] + Phosphate [cytosol]
   Genes: k141_73_451 or (k141_78_135 and k141_78_207)

53. Co transport via diffusion (periplasm to cytosol)
   Carbon monoxide [periplasm] <=> Carbon monoxide [cytosol]
   Genes: none (spontaneous)

54. Deoxyadenosine transport in via proton symport (periplasm)
   Deoxyadenosine [periplasm] + H+ [periplasm] => Deoxyadenosine [cytosol] + H+ [cytosol]
   Genes: k141_46_30

55. D-alanine transport via ABC peptide transporter
   D-Alanine [periplasm] + ATP [cytosol] + H2O [cytosol] => ADP [cytosol] + D-Alanine [cytosol] + H+ [cytosol] + Phosphate [cytosol]
   Genes: k141_49_55

56. Deoxycytidine transport in via proton symport (periplasm)
   Deoxycytidine [periplasm] + H+ [periplasm] => Deoxycytidine [cytosol] + H+ [cytosol]
   Genes: k141_46_30

57. Deoxyuridine transport in via proton symport (periplasm)
   Deoxyuridine [periplasm] + H+ [periplasm] => Deoxyuridine [cytosol] + H+ [cytosol]
   Genes: k141_46_30

58. 1-deoxy-d-xyluose transport
   1-deoxy-D-xylulose [periplasm] + H+ [periplasm] => 1-deoxy-D-xylulose [cytosol] + H+ [cytosol]

59. Ethanolamine transport in via proton symport
   Ethanolamine [periplasm] + H+ [periplasm] => Ethanolamine [cytosol] + H+ [cytosol]
   Genes: k141_73_266

60. Fatty-acid--CoA ligase (pentanoate / valerate transport via vectoral Co-A coupling)
   ATP [cytosol] + CoA [cytosol] + H+ [periplasm] + Pentanoate [periplasm] => AMP [cytosol] + H+ [cytosol] + Diphosphate [cytosol] + Pentanoyl-CoA [cytosol]
   Genes: k141_49_20 or k141_77_186

61. Formaldehyde transport via diffusion (periplasm)
   Formaldehyde [periplasm] <=> Formaldehyde [cytosol]
   Genes: none (spontaneous)

62. Ferribactin  ABC system  cytoplasm to periplasm
   ATP [cytosol] + Ferribactin Pputida KT2440 specific [cytosol] + H2O [cytosol] => ADP [cytosol] + Ferribactin Pputida KT2440 specific [periplasm] + H+ [cytosol] + Phosphate [cytosol]

63. Iron (III) transport via ABC system (GTP) (periplasm)
   Iron (Fe3+) [periplasm] + GTP [cytosol] + H2O [cytosol] => Iron (Fe3+) [cytosol] + GDP [cytosol] + H+ [cytosol] + Phosphate [cytosol]
   Genes: k141_13_41

64. Enterochelin transport2 via ABC system periplasm
   ATP [cytosol] + Enterochelin [cytosol] + H2O [cytosol] => ADP [cytosol] + Enterochelin [periplasm] + H+ [cytosol] + Phosphate [cytosol]
   Genes: k141_44_321

65. D-fructuronate transport via proton symport, reversible (periplasm)
   D-Fructuronate [periplasm] + H+ [periplasm] => D-Fructuronate [cytosol] + H+ [cytosol]
   Genes: k141_80_143

66. Fructose transport via PEP:Pyr PTS (f6p generating) (periplasm)
   D-Fructose [periplasm] + Phosphoenolpyruvate [cytosol] => D-Fructose 6-phosphate [cytosol] + Pyruvate [cytosol]
   Genes: k141_73_314

67. D-fructose transport via PEP:Pyr PTS (periplasm)
   D-Fructose [periplasm] + Phosphoenolpyruvate [cytosol] => D-Fructose 1-phosphate [cytosol] + Pyruvate [cytosol]
   Genes: k141_73_314

68. L-fucose transport via proton symport (periplasm)
   L-Fucose [periplasm] + H+ [periplasm] => L-Fucose [cytosol] + H+ [cytosol]
   Genes: k141_21_121

69. Fumarate transport via proton symport (3 H) (periplasm)
   Fumarate [periplasm] + 3 H+ [periplasm] => Fumarate [cytosol] + 3 H+ [cytosol]
   Genes: k141_71_133

70. D-galactose transport in via proton symport (periplasm)
   D-Galactose [periplasm] + H+ [periplasm] => D-Galactose [cytosol] + H+ [cytosol]
   Genes: k141_31_105

71. D-Glucosamine 6-phosphate transport via phosphate antiport (periplasm)
   D-Glucosamine 6-phosphate [periplasm] + 2 Phosphate [cytosol] => D-Glucosamine 6-phosphate [cytosol] + 2 Phosphate [periplasm]

72. D-gluconate transport via proton symport, reversible (periplasm)
   D-Gluconate [periplasm] + H+ [periplasm] => D-Gluconate [cytosol] + H+ [cytosol]
   Genes: k141_80_143

73. D-glucuronate transport via proton symport, reversible (periplasm)
   D-Glucuronate [periplasm] + H+ [periplasm] => D-Glucuronate [cytosol] + H+ [cytosol]
   Genes: k141_49_173 and k141_49_175

74. D-glucose transport via ABC system (periplasm), EC 3.6.3.17
   ATP [cytosol] + D-Glucose [periplasm] + H2O [cytosol] => ADP [cytosol] + D-Glucose [cytosol] + H+ [cytosol] + Phosphate [cytosol]
   Genes: k141_32_12

75. D-glucose transport via PEP:Pyr PTS (periplasm)
   D-Glucose [periplasm] + Phosphoenolpyruvate [cytosol] => D-Glucose 6-phosphate [cytosol] + Pyruvate [cytosol]
   Genes: k141_73_314

76. D-glucose transport in via proton symport (periplasm)
   D-Glucose [periplasm] + H+ [periplasm] => D-Glucose [cytosol] + H+ [cytosol]
   Genes: k141_31_105 or k141_73_513

77. L-glutamine transport via ABC system (periplasm), EC 3.6.3.21
   ATP [cytosol] + L-Glutamine [periplasm] + H2O [cytosol] => ADP [cytosol] + L-Glutamine [cytosol] + H+ [cytosol] + Phosphate [cytosol]
   Genes: k141_60_30 or k141_73_44

78. 4-aminobutyrate/glutamate antiport (periplasm)
   4-Aminobutanoate [cytosol] + L-Glutamate [periplasm] <=> 4-Aminobutanoate [periplasm] + L-Glutamate [cytosol]
   Genes: k141_73_442

79. L-glutamate transport via ABC system (periplasm), EC 3.6.3.21
   ATP [cytosol] + L-Glutamate [periplasm] + H2O [cytosol] => ADP [cytosol] + L-Glutamate [cytosol] + H+ [cytosol] + Phosphate [cytosol]
   Genes: k141_60_30 or k141_73_44

80. L-glutamate transport via proton symport, reversible (periplasm)
   L-Glutamate [periplasm] + H+ [periplasm] => L-Glutamate [cytosol] + H+ [cytosol]
   Genes: k141_49_173

81. Na+/glutamate symport (periplasm)
   L-Glutamate [periplasm] + Sodium [periplasm] => L-Glutamate [cytosol] + Sodium [cytosol]
   Genes: k141_49_173

82. Glycerol transport via channel (periplasm)
   Glycerol [cytosol] <=> Glycerol [periplasm]
   Genes: none (spontaneous)

83. Glycine transport in via sodium symport (periplasm)
   Glycine [periplasm] + Sodium [periplasm] => Glycine [cytosol] + Sodium [cytosol]
   Genes: k141_59_27

84. Glutathione export via ABC system (cytoplasm to periplasm)
   ATP [cytosol] + Reduced glutathione [cytosol] + H2O [cytosol] => ADP [cytosol] + Reduced glutathione [periplasm] + H+ [cytosol] + Phosphate [cytosol]
   Genes: k141_53_1 or k141_73_247 or k141_77_17

85. Guanine transport in via proton symport (periplasm)
   Guanine [periplasm] + H+ [periplasm] => Guanine [cytosol] + H+ [cytosol]
   Genes: k141_13_81

86. Guanine transport via diffusion (periplasm)
   Guanine [periplasm] <=> Guanine [cytosol]
   Genes: k141_13_81

87. H2O transport via diffusion (periplasm)
   H2O [periplasm] <=> H2O [cytosol]
   Genes: none (spontaneous)

88. Hydrogen transport diffusion (periplasm)
   Hydrogen [periplasm] <=> Hydrogen [cytosol]
   Genes: (k141_46_17 and k141_73_300 and k141_73_302) (can also be spontaneous)

89. Mercury  Hg2  transport via diffusion  periplasm to cytoplasm
   Mercury charged 2 [periplasm] => Mercury charged 2 [cytosol]

90. L-histidine transport via ABC system (periplasm), EC 3.6.3.21
   ATP [cytosol] + H2O [cytosol] + L-Histidine [periplasm] => ADP [cytosol] + H+ [cytosol] + L-Histidine [cytosol] + Phosphate [cytosol]
   Genes: k141_59_46 or k141_73_44 or k141_77_43

91. H+/K+ gastric/non-gastric P-ATPase and ABC ATPase (periplasm), EC 3.6.3.10, 3.6.3.12
   ATP [cytosol] + H2O [cytosol] + Potassium [periplasm] => ADP [cytosol] + H+ [periplasm] + Potassium [cytosol] + Phosphate [cytosol]
   Genes: k141_44_15 and k141_44_16 and k141_44_17

92. L-idonate transport via proton symport, reversible (periplasm), EC 3.6.3
   H+ [periplasm] + L-Idonate [periplasm] => H+ [cytosol] + L-Idonate [cytosol]
   Genes: k141_80_143

93. L-isoleucine transport via ABC system (periplasm)
   ATP [cytosol] + H2O [cytosol] + L-Isoleucine [periplasm] => ADP [cytosol] + H+ [cytosol] + L-Isoleucine [cytosol] + Phosphate [cytosol]
   Genes: k141_49_55 or k141_73_44 or k141_77_43 or (k141_77_43 and k141_80_147)

94. Indole transport via proton symport, irreversible (periplasm)
   H+ [periplasm] + Indole [periplasm] => H+ [cytosol] + Indole [cytosol]
   Genes: k141_49_168 or (k141_13_72 and k141_49_168) or (k141_32_40 and k141_49_168)

95. L-alanyl-L-glutamate transport in via proton symport (periplasm)
   L-alanine-L-glutamate [periplasm] + H+ [periplasm] => L-alanine-L-glutamate [cytosol] + H+ [cytosol]

96. L-leucine transport via ABC system (periplasm)
   ATP [cytosol] + H2O [cytosol] + L-Leucine [periplasm] => ADP [cytosol] + H+ [cytosol] + L-Leucine [cytosol] + Phosphate [cytosol]
   Genes: k141_49_55 or k141_73_44 or k141_77_43 or (k141_77_43 and k141_80_147)

97. L-Lyxose transport via proton symport (periplasm)
   H+ [periplasm] + L-Lyxose [periplasm] => H+ [cytosol] + L-Lyxose [cytosol]
   Genes: k141_80_129

98. Maltohexaose transport via ABC system (periplasm)
   ATP [cytosol] + H2O [cytosol] + Maltohexaose [periplasm] => ADP [cytosol] + H+ [cytosol] + Maltohexaose [cytosol] + Phosphate [cytosol]

99. Maltose transport via PEP:Pyr PTS (periplasm)
   Maltose [periplasm] + Phosphoenolpyruvate [cytosol] => Maltose 6'-phosphate [cytosol] + Pyruvate [cytosol]
   Genes: k141_73_314

100. Malate transport via proton symport (3 H) (periplasm)
   3 H+ [periplasm] + L-Malate [periplasm] => 3 H+ [cytosol] + L-Malate [cytosol]
   Genes: k141_71_133

101. D-mannose transport via PEP:Pyr PTS (periplasm)
   D-Mannose [periplasm] + Phosphoenolpyruvate [cytosol] => D-Mannose 6-phosphate [cytosol] + Pyruvate [cytosol]
   Genes: k141_73_314

102. Methanol reversible transport via diffusion (periplasm)
   Methanol [periplasm] <=> Methanol [cytosol]
   Genes: none (spontaneous)

103. 1-O-methyl-Beta-D-glucuronate transport via proton symport (periplasm)
   H+ [periplasm] + 1-O-methyl-Beta-D-glucuronate [periplasm] => H+ [cytosol] + 1-O-methyl-Beta-D-glucuronate [cytosol]
   Genes: k141_21_77

104. L-methionine transport via ABC system (periplasm)
   ATP [cytosol] + H2O [cytosol] + L-Methionine [periplasm] => ADP [cytosol] + H+ [cytosol] + L-Methionine [cytosol] + Phosphate [cytosol]
   Genes: k141_40_17 or k141_73_44 or (k141_21_114 and k141_73_44)

105. Magnesium transport in via proton symport (periplasm)
   H+ [periplasm] + Magnesium [periplasm] => H+ [cytosol] + Magnesium [cytosol]
   Genes: k141_80_43

106. Passive diffusion
   M-Xylene [periplasm] <=> M-Xylene [cytosol]

107. Nitrogen exchange, diffusion (periplasm)
   Nitrogen [periplasm] <=> Nitrogen [cytosol]

108. Ammonia transport out via proton antiport
   H+ [periplasm] + Ammonium [cytosol] => H+ [cytosol] + Ammonium [periplasm]
   Genes: k141_59_266

109. Nickel transport out via antiport (periplasm)
   H+ [periplasm] + Potassium [periplasm] + Nickel [cytosol] => H+ [cytosol] + Potassium [cytosol] + Nickel [periplasm]
   Genes: (k141_19_85 and k141_73_495) or (k141_32_91 and k141_32_93) or (k141_19_85 and k141_73_218 and k141_73_495) or (k141_32_91 and k141_32_93 and k141_73_218)

110. NMN permease (periplasm)
   NMN [periplasm] => NMN [cytosol]
   Genes: k141_59_54